One subsystem of NT5022 (franciscozorrilla/melanie_screen_GEMs), a genome-scale metabolic model of an organism or community that the file does not name: 4 reactions and 2 genes.
The model file names no subsystems; reactions are grouped by the subsystem or pathway that their identifiers have in BiGG, VMH, KEGG or MetaCyc, so a group may be only a fragment of its pathway.

reaction | equation | compartment | EC | gene rule | PMID
Quinon:iron(III) oxidoreductase | 2 Fe3+ [extracellular space] + Ubiquinol [cytosol] → 2 Fe2+ [extracellular space] + 2 H+ [extracellular space] + Ubiquinone [cytosol] | several | - | - | -
Succinate dehydrogenase cytochrome b | Flavin adenine dinucleotide reduced + Ubiquinone → Flavin adenine dinucleotide oxidized + Ubiquinol | cytosol | - | NZ_CP028341_1_1495 | -
Ferredoxin NADH linked hydrogenase | 3 H+ + Nicotinamide adenine dinucleotide - reduced + Ferredoxin (reduced form 4:2) → 2 H2 + Nicotinamide adenine dinucleotide + Ferredoxin (oxidized form 4:2) | cytosol | - | NZ_CP028341_1_307 | -
Ferredoxin NADPH linked hydrogenase | 2 H2 + Nicotinamide adenine dinucleotide phosphate + Ferredoxin (oxidized form 4:2) ⇌ 3 H+ + Nicotinamide adenine dinucleotide phosphate - reduced + Ferredoxin (reduced form 4:2) | cytosol | - | NZ_CP028341_1_307 | -

Subsystem: Energy Metabolism